Vitamin B6 metabolism in Staphylococcus aureus A5948
Subsystem of AGORA2 Staphylococcus aureus A5948, a genome-scale metabolic model of Staphylococcus aureus A5948, version 2.01. It holds 3 reactions and 4 genes.

1. 4-Hydroxy-L-threonine synthase (4HTHRS), EC 4.2.3.1
   H2O + O-Phospho-4-hydroxy-L-threonine => 4-Hydroxy-L-threonine + phosphate  (cytosol)
   Genes: SAGG_RS12340

2. Erythronate 4-phosphate (4per) dehydrogenase (PERD), EC 1.1.1.290
   4-Phospho-D-erythronate + NAD+ <=> H+ + NADH + 2-Oxo-3-hydroxy-4-phosphobutanoate  (cytosol)
   Genes: 553567.3.372_4.peg

3. Pyridoxine biosynthesis glutamine amidotransferase (PLPS), EC 2.4.2.-
   Glyceraldehyde 3-phosphate + L-glutamine + D-ribulose 5-phosphate(2-) => L-glutamate + 3 H2O + H+ + phosphate + Pyridoxal 5-phosphate  (cytosol)
   Genes: SAGG_RS17285 or SAGG_RS17290

Genes: SAGG_RS12340, 553567.3.372_4.peg, SAGG_RS17285, SAGG_RS17290